BP (cumbof/muODE): MUC-GLYCAN DEG
Organism: an organism or community that the file does not name
45 reactions and 7 genes.

1. Galactosylglycerol galactohydrolase, EC 3.2.1.22
   H2O + Galactosylglycerol → Glycerol + Galactose  (cytosol)
   Genes: ABXX02000008_1_6
   KEGG R01104; MetaNetX MNXR100115

2. 3-O-alpha-D-Galactosyl-1D-myo-inositol galactohydrolase, EC 3.2.1.22
   H2O + Galactinol → Galactose + L-Inositol  (cytosol)
   Genes: ABXX02000008_1_6
   KEGG R01194, R06093; MetaNetX MNXR99984

3. Epimelibiose galactohydrolase, EC 3.2.1.22
   H2O + Epimelibiose → Galactose + D-Mannose  (cytosol)
   Genes: ABXX02000008_1_6
   KEGG R01329, R06142; MetaNetX MNXR97918

4. glycosyl hydrolase family 35 protein, EC 3.2.1.23
   H2O + Lactose-6-phosphate → Phosphate + LACT  (cytosol)
   Genes: ABXX02000001_1_109 or ABXX02000002_1_227 or ABXX02000002_1_253 or ABXX02000002_1_281 or ABXX02000002_1_298 or ABXX02000006_1_36

5. Lactose galactohydrolase, EC 3.2.1.108
   H2O + LACT → D-Glucose + Galactose  (cytosol)
   Genes: ABXX02000001_1_109 or ABXX02000002_1_227 or ABXX02000002_1_253 or ABXX02000002_1_281 or ABXX02000002_1_298 or ABXX02000006_1_36
   KEGG R01100, R06114; MetaNetX MNXR101000

6. Lactose galactohydrolase, EC 3.2.1.108
   H2O + LACT → Galactose + ALPHA-D-GLUCOSE  (cytosol)
   Genes: ABXX02000001_1_109 or ABXX02000002_1_227 or ABXX02000002_1_253 or ABXX02000002_1_281 or ABXX02000002_1_298 or ABXX02000006_1_36

7. Melibiitol galactohydrolase, EC 3.2.1.22
   H2O + Melibiitol → Sorbitol + Galactose  (cytosol)
   Genes: ABXX02000008_1_6
   KEGG R02926; MetaNetX MNXR101463

8. D-Galactosyl-D-galactosyl-D-glucosyl-N-acylsphingosine, EC 3.2.1.22
   H2O + D-Galactosyl-D-galactosyl-D-glucosyl-N-acylsphingosine → Galactose + LacCer  (cytosol)
   Genes: ABXX02000008_1_6

9. beta-D-Galactosyl-1,4-beta-D-glucosylceramide galactohydrolase, EC 3.2.1.23
   H2O + LacCer → beta D-Galactose + Glucocerebroside  (cytosol)
   Genes: ABXX02000001_1_109 or ABXX02000002_1_227 or ABXX02000002_1_253 or ABXX02000002_1_281 or ABXX02000002_1_298 or ABXX02000006_1_36

10. beta-D-Galactosyl-1,4-beta-D-glucosylceramide galactohydrolase, EC 3.2.1.23
   H2O + LacCer → Galactose + Glucocerebroside  (cytosol)
   Genes: ABXX02000001_1_109 or ABXX02000002_1_227 or ABXX02000002_1_253 or ABXX02000002_1_281 or ABXX02000002_1_298 or ABXX02000006_1_36
   KEGG R03355, R06099; MetaNetX MNXR108115

11. R06099, EC 3.2.1.23
   H2O + LacCer → Glucocerebroside + alpha-D-Galactose  (cytosol)
   Genes: ABXX02000001_1_109 or ABXX02000002_1_227 or ABXX02000002_1_253 or ABXX02000002_1_281 or ABXX02000002_1_298 or ABXX02000006_1_36

12. a-galactosidase (stachyose), EC 3.2.1.22
   H2O + Stachyose → Galactose + Melitose  (cytosol)
   Genes: ABXX02000008_1_6
   KEGG R03634, R06152; MetaNetX MNXR100010

13. Raffinose galactohydrolase, EC 3.2.1.22
   H2O + Melitose → Sucrose + Galactose  (cytosol)
   Genes: ABXX02000008_1_6
   KEGG R01103, R06070; MetaNetX MNXR103419

14. Raffinose galactohydrolase, EC 3.2.1.22
   H2O + Melitose → Sucrose + beta D-Galactose  (cytosol)
   Genes: ABXX02000008_1_6

15. Raffinose galactohydrolase, EC 3.2.1.22
   H2O + Melitose → Sucrose + alpha-D-Galactose  (cytosol)
   Genes: ABXX02000008_1_6

16. alpha-galactosidase, putative / melibiase, putative / alpha-D-galactoside galactohydrolase, putative, EC 3.2.1.22
   H2O + Digalactosylceramide ⇌ Galactose + Cerebroside  (cytosol)
   Genes: ABXX02000008_1_6

17. alpha-galactosidase, putative / melibiase, putative / alpha-D-galactoside galactohydrolase, putative, EC 3.2.1.22
   H2O + DGDG ⇌ Galactose + MGDG  (cytosol)
   Genes: ABXX02000008_1_6

18. glycosyl hydrolase family 35 protein, EC 3.2.1.23
   H2O + GM1 ⇌ Galactose + GM2  (cytosol)
   Genes: ABXX02000001_1_109 or ABXX02000002_1_227 or ABXX02000002_1_253 or ABXX02000002_1_281 or ABXX02000002_1_298 or ABXX02000006_1_36

19. 3-Ketolactose galactohydrolase, EC 3.2.1.23
   H2O + 3-Ketolactose → beta-D-Glucose + 3-Keto-beta-D-galactose  (cytosol)
   Genes: ABXX02000001_1_109 or ABXX02000002_1_227 or ABXX02000002_1_253 or ABXX02000002_1_281 or ABXX02000002_1_298 or ABXX02000006_1_36
   KEGG R04783, R06144; MetaNetX MNXR109113

20. Gal-beta1->3GalNAc-beta1->4Gal-beta1->4Glc-beta1->1'Cer galactohydrolase, EC 3.2.1.23
   H2O + GA1 → Galactose + GA2  (cytosol)
   Genes: ABXX02000001_1_109 or ABXX02000002_1_227 or ABXX02000002_1_253 or ABXX02000002_1_281 or ABXX02000002_1_298 or ABXX02000006_1_36
   KEGG R05112, R05994; MetaNetX MNXR109324

21. rxn03838, EC 3.2.1.22
   H2O + Manninotriose → Galactose + Melibiose  (cytosol)
   Genes: ABXX02000008_1_6
   KEGG R05549, R06096; MetaNetX MNXR101747

22. melibiose galactohydrolase, EC 3.2.1.22
   H2O + Melibiose → D-Glucose + Galactose  (cytosol)
   Genes: ABXX02000008_1_6
   KEGG R01101, R06091; MetaNetX MNXR97317

23. alpha-D-galactosidase, EC 3.2.1.22
   H2O + Melibiose → beta-D-Glucose + alpha-D-Galactose  (cytosol)
   Genes: ABXX02000008_1_6

24. melibiose galactohydrolase, EC 3.2.1.22
   H2O + Melibiose → ALPHA-D-GLUCOSE + alpha-D-Galactose  (cytosol)
   Genes: ABXX02000008_1_6

25. Digalactosylceramide galactohydrolase, EC 3.2.1.22
   H2O + Digalactosylceramide → Galactose + Cerebroside  (cytosol)
   Genes: ABXX02000008_1_6

26. Digalactosyl-diacylglycerol galactohydrolase, EC 3.2.1.22
   H2O + DGDG → Galactose + MGDG  (cytosol)
   Genes: ABXX02000008_1_6
   KEGG R04470; MetaNetX MNXR108908

27. D-Galactosyl-N-acetyl-D-galactosaminyl-(N-acetylneuraminyl)-D- galactosyl-D-glucosylceramide galactohydrolase, EC 3.2.1.23
   H2O + GM1 → Galactose + GM2  (cytosol)
   Genes: ABXX02000001_1_109 or ABXX02000002_1_227 or ABXX02000002_1_253 or ABXX02000002_1_281 or ABXX02000002_1_298 or ABXX02000006_1_36
   KEGG R04633, R06010; MetaNetX MNXR109012

28. Galactosylglycerol galactohydrolase, EC 3.2.1.22
   H2O + Galactosylglycerol → Glycerol + beta D-Galactose  (cytosol)
   Genes: ABXX02000008_1_6

29. Galactosylglycerol galactohydrolase, EC 3.2.1.22
   H2O + Galactosylglycerol → Glycerol + alpha-D-Galactose  (cytosol)
   Genes: ABXX02000008_1_6

30. 1-alpha-D-Galactosyl-myo-inositol galactohydrolase, EC 3.2.1.22
   H2O + Galactinol → L-Inositol + beta D-Galactose  (cytosol)
   Genes: ABXX02000008_1_6

31. 1-alpha-D-Galactosyl-myo-inositol galactohydrolase, EC 3.2.1.22
   H2O + Galactinol → L-Inositol + alpha-D-Galactose  (cytosol)
   Genes: ABXX02000008_1_6

32. Epimelibiose galactohydrolase, EC 3.2.1.22
   H2O + Epimelibiose → alpha-D-Galactose + ALPHA-D-MANNOSE  (cytosol)
   Genes: ABXX02000008_1_6

33. Melibiitol galactohydrolase, EC 3.2.1.22
   H2O + Melibiitol → Sorbitol + beta D-Galactose  (cytosol)
   Genes: ABXX02000008_1_6

34. Melibiitol galactohydrolase, EC 3.2.1.22
   H2O + Melibiitol → Sorbitol + alpha-D-Galactose  (cytosol)
   Genes: ABXX02000008_1_6

35. R03634, EC 3.2.1.22
   H2O + Stachyose → Melitose + beta D-Galactose  (cytosol)
   Genes: ABXX02000008_1_6

36. R03634, EC 3.2.1.22
   H2O + Stachyose → Melitose + alpha-D-Galactose  (cytosol)
   Genes: ABXX02000008_1_6

37. Digalactosylceramide galactohydrolase, EC 3.2.1.22
   H2O + Digalactosylceramide → beta D-Galactose + Cerebroside  (cytosol)
   Genes: ABXX02000008_1_6

38. Digalactosylceramide galactohydrolase, EC 3.2.1.22
   H2O + Digalactosylceramide → Cerebroside + alpha-D-Galactose  (cytosol)
   Genes: ABXX02000008_1_6

39. Digalactosyl-diacylglycerol galactohydrolase, EC 3.2.1.22
   H2O + 2,3-Di-O-acyl-1-O-(6-O-alpha-D-galactosyl-beta-D-galactosyl)-D- glycerol → beta D-Galactose + MGDG  (cytosol)
   Genes: ABXX02000008_1_6

40. Digalactosyl-diacylglycerol galactohydrolase, EC 3.2.1.22
   H2O + 2,3-Di-O-acyl-1-O-(6-O-alpha-D-galactosyl-beta-D-galactosyl)-D- glycerol → MGDG + alpha-D-Galactose  (cytosol)
   Genes: ABXX02000008_1_6

41. D-Galactosyl-N-acetyl-D-galactosaminyl-(N-acetylneuraminyl)-D- galactosyl-D-glucosylceramide galactohydrolase, EC 3.2.1.23
   H2O + GM1 → beta D-Galactose + GM2  (cytosol)
   Genes: ABXX02000001_1_109 or ABXX02000002_1_227 or ABXX02000002_1_253 or ABXX02000002_1_281 or ABXX02000002_1_298 or ABXX02000006_1_36

42. D-Galactosyl-N-acetyl-D-galactosaminyl-(N-acetylneuraminyl)-D- galactosyl-D-glucosylceramide galactohydrolase, EC 3.2.1.23
   H2O + GM1 → GM2 + alpha-D-Galactose  (cytosol)
   Genes: ABXX02000001_1_109 or ABXX02000002_1_227 or ABXX02000002_1_253 or ABXX02000002_1_281 or ABXX02000002_1_298 or ABXX02000006_1_36

43. Gal-beta1->3GalNAc-beta1->4Gal-beta1->4Glc-beta1->1'Cer galactohydrolase, EC 3.2.1.23
   H2O + GA1 → beta D-Galactose + GA2  (cytosol)
   Genes: ABXX02000001_1_109 or ABXX02000002_1_227 or ABXX02000002_1_253 or ABXX02000002_1_281 or ABXX02000002_1_298 or ABXX02000006_1_36

44. Gal-beta1->3GalNAc-beta1->4Gal-beta1->4Glc-beta1->1'Cer galactohydrolase, EC 3.2.1.23
   H2O + GA1 → GA2 + alpha-D-Galactose  (cytosol)
   Genes: ABXX02000001_1_109 or ABXX02000002_1_227 or ABXX02000002_1_253 or ABXX02000002_1_281 or ABXX02000002_1_298 or ABXX02000006_1_36

45. R05549, EC 3.2.1.22
   H2O + Manninotriose → Melibiose + alpha-D-Galactose  (cytosol)
   Genes: ABXX02000008_1_6